One subsystem of AGORA2 Salmonella enterica subsp enterica serovar Typhimurium str STm3, a genome-scale metabolic model of Salmonella enterica subsp enterica serovar Typhimurium str STm3, version 2.01: 20 reactions and 35 genes.

1. N-Acetylneuraminate lyase, EC 4.1.3.3
   N-acetylneuraminate => N-acetyl-D-mannosamine + Pyruvate  (cytosol)
   Genes: (WP_001029667.1 or B573_RS47305) or (B573_RS47305 or WP_001029667.1)

2. N-Acetyl-D-Mannosamine Kinase, EC 2.7.1.60
   N-acetyl-D-mannosamine + ATP => N-acetyl-D-mannosamine 6-phosphate(2-) + ADP + proton  (cytosol)
   Genes: WP_000208976.1 or B573_RS47290

3. N-acetylmannosamine 6-phosphate epimerase, EC 5.1.3.9
   N-acetyl-D-mannosamine 6-phosphate(2-) <=> N-acetyl-D-glucosamine 6-phosphate(2-)  (cytosol)
   Genes: B573_RS47295 or WP_000054441.1 or B573_RS42965 or WP_000054243.1

4. Phosphoacetylglucosamine Mutase, EC 5.4.2.3
   N-acetyl-D-glucosamine 6-phosphate(2-) <=> N-Acetyl-D-glucosamine 1-phosphate  (cytosol)
   Genes: B573_RS37065 or WP_000816454.1

5. UDP-N-Acetylglucosamine Diphosphorylase, EC 2.7.7.23
   N-Acetyl-D-glucosamine 1-phosphate + proton + UTP => Diphosphate + UDP-N-acetyl-alpha-D-glucosamine(2-)  (cytosol)
   Genes: 1218145.3.3861_5_4.peg

6. UDP-N-acetylglucosamine 2-epimerase, EC 5.1.3.14
   UDP-N-acetyl-alpha-D-glucosamine(2-) <=> UDP-N-acetyl-D-mannosamine  (cytosol)
   Genes: WP_000866685.1 or B573_RS35290

7. UDP-N-acetyl-D-mannosamine oxidoreductase, EC 1.1.1.336
   Water + 2 Nicotinamide adenine dinucleotide + UDP-N-acetyl-D-mannosamine => 3 proton + 2 Nicotinamide adenine dinucleotide - reduced + UDP-N-acetyl-D-mannosaminouronate  (cytosol)
   Genes: WP_000011227.1 or B573_RS35295

8. UDP-N-acetyl-D-glucosamine 2-epimerase (Hydrolysis), EC 3.2.1.183, 5.1.3.14, 5.1.3.7
   Water + UDP-N-acetyl-alpha-D-glucosamine(2-) <=> N-acetyl-D-mannosamine + proton + UDP  (cytosol)
   Genes: B573_RS35290 or WP_000866685.1

9. UDP-N-Acetylglucosamine 4-Epimerase, EC 5.1.3.7
   UDP-N-acetyl-alpha-D-glucosamine(2-) <=> UDP-N-acetyl-D-galactosamine(2-)  (cytosol)
   Genes: B573_RS28130 or (B573_RS40060 or B573_RS28130 or WP_001265465.1)

10. UDP-N-acetylglucosamine acyltransferase, EC 2.3.1.129
   (R)-3-Hydroxytetradecanoyl-[acyl-carrier protein] + UDP-N-acetyl-alpha-D-glucosamine(2-) <=> acyl carrier protein + UDP-3-O-(3-hydroxytetradecanoyl)-N-acetylglucosamine  (cytosol)
   Genes: B573_RS32150 or WP_000565950.1

11. UDP-N-acetylglucosamine 1-carboxyvinyltransferase (EC 2.5.1.7)
   Phosphoenolpyruvate + UDP-N-acetyl-alpha-D-glucosamine(2-) <=> hydrogenphosphate + UDP-N-acetyl-3-O-(1-carboxyvinyl)-D-glucosamine  (cytosol)
   Genes: B573_RS47145 or WP_000357288.1

12. N-Acetylglucosamine-6-Phosphate Deacetylase, EC 3.5.1.25
   N-acetyl-D-glucosamine 6-phosphate(2-) + Water => Acetate + D-Glucosamine 6-phosphate  (cytosol)
   Genes: WP_000271186.1 or B573_RS30810

13. Glucosamine-6-Phosphate Deaminase, EC 3.5.99.6
   D-Glucosamine 6-phosphate + Water => D-Fructose 6-phosphate + Ammonium  (cytosol)
   Genes: WP_001237059.1 or B573_RS30815

14. Glutamine-Fructose-6-Phosphate Transaminase, EC 2.6.1.16
   D-Fructose 6-phosphate + L-glutamine => D-Glucosamine 6-phosphate + L-glutamate  (cytosol)
   Genes: 1218145.3.3860.peg or 1218145.3.4553.peg or 1218145.3.597.peg

15. Hexosaminidase, EC 3.2.1.52
   N,N-diacetylchitobiose + Water <=> 2 N-acetyl-D-glucosamine  (cytosol)
   Genes: WP_000529340.1

16. N-Acetylglucosamine Kinase, EC 2.7.1.59
   N-acetyl-D-glucosamine + ATP => N-acetyl-D-glucosamine 6-phosphate(2-) + ADP + proton  (cytosol)

17. CDPglucose 4,6-hydro-lyase, EC 4.2.1.45
   CDPglucose => CDP-4-dehydro-6-deoxy-D-glucose + Water  (cytosol)
   Genes: B573_RS40050 or (B573_RS28200 or WP_001115209.1)

18. UDPglucosamine 4-epimerase
   UDP-glucosamine <=> UDP-galactosamine  (cytosol)
   Genes: WP_001265465.1 or B573_RS28130 or B573_RS40060

19. Hexokinase (D-Glucosamine:ATP), EC 2.7.1.1, 2.7.1.8
   ATP + D-Glucosamine => ADP + D-Glucosamine 6-phosphate + proton  (cytosol)

20. UDPgalactopyranose mutase, EC 5.4.99.9
   UDP-D-galactose(2-) => UDP-D-galacto-1,4-furanose  (cytosol)
   Genes: WP_001524621.1 or B573_RS30990

Subsystem: Aminosugar metabolism